PHAs Metabolism in an organism or community that the file does not name
Subsystem of 1101 (emmaatlls/git_repository_emma), a genome-scale metabolic model of an organism or community that the file does not name. It holds 77 reactions and 3 genes.
The model file names no subsystems; reactions are grouped by the subsystem or pathway that their identifiers have in BiGG, VMH, KEGG or MetaCyc, so a group may be only a fragment of its pathway.

- (R)-3-Hydroxytetradecanoyl-[acyl-carrier protein] + CoA ⇌ Acyl carrier protein + (R)-3-hydroxytetradecanoyl-coa in the cytosol. 3 Hydroxyacyl ACPCoA Transacylase, no gene assigned.
- (R)-3-hydroxytetradecanoyl-coa ⇌ H2O + Trans-Tetradec-2-enoyl-CoA in the cytosol. 3 hydroxyacyl Coa dehydratase   3R  3 hydroxytetradecanoyl CoA, encoded by HAOEBK_05161.
- (R)-3-hydroxytetradecanoyl-coa + H2O → 3 Hydroxytetradecanoic acid + CoA + H+ in the cytosol. R hydroxy acyl CoA thioesterase  C140, encoded by HAOEBK_05697.
- 3 Hydroxytetradecanoic acid + ATP + CoA → (R)-3-hydroxytetradecanoyl-coa + AMP + Diphosphate in the cytosol. R 3 Hydroxyacid Acyl CoA Synthetase  C140, encoded by HAOEBK_02322.
- ATP + (R)-3-Hydroxybutanoate + CoA → (R)-3-Hydroxybutyryl-CoA + AMP + Diphosphate in the cytosol. R 3 Hydroxyacid Acyl CoA Synthetase  C40, encoded by HAOEBK_02322.
- 3 Hydroxy 4 acetylthiobutanyl CoA + H2O → 3 Hydroxy 4 acetylthiobutanoic acid + CoA + H+ in the cytosol. 3 Hydroxy 4 Acetylthiobutanoyl CoA Hydrolase, encoded by HAOEBK_05697.
- 3 oxo 4Z decenoyl CoA + H+ + NADPH ⇌ 3 Hydroxy 4Z decenoyl CoA + NADP+ in the cytosol. 3R  3 Hydroxyacyl CoANADP oxidoreductase, no gene assigned.
- 3 Hydroxy 4Z decenoyl CoA ⇌ 2 trans 4 cis decadienoyl CoA + H2O in the cytosol. 3 hydroxyacyl Coa dehydratase   R  3 hydroxy  4Z  decenyl CoA, encoded by HAOEBK_05161.
- 3 Hydroxy 4Z decenoyl CoA + H2O → 3 Hydroxy 4Z decenic acid + CoA + H+ in the cytosol. R hydroxy phenyl acyl CoA thioesterase  C101, encoded by HAOEBK_05697.
- 3 Hydroxy 4Z decenic acid + ATP + CoA → 3 Hydroxy 4Z decenoyl CoA + AMP + Diphosphate in the cytosol. R 3 Hydroxyacid Acyl CoA Synthetase  C101, encoded by HAOEBK_02322.
- 3 Oxophenylnonanoyl CoA + H+ + NADPH ⇌ 3 Hydroxyphenylnonanoyl CoA + NADP+ in the cytosol. R  Hydroxyacyl CoANADP oxidoreductase, no gene assigned.
- 3 Hydroxyphenylnonanoyl CoA ⇌ H2O + Phenyl nona 2 enoyl CoA in the cytosol. 3 hydroxyacyl Coa dehydratase   3R  3 hydroxyphenylnonanoyl CoA, encoded by HAOEBK_05161.
- 3 Hydroxyphenylnonanoyl CoA + H2O → 3 Hydroxy 9 phenylnonanoic acid + CoA + H+ in the cytosol. R hydroxy phenyl acyl CoA thioesterase  Phenyl C90, encoded by HAOEBK_05697.
- 3 Hydroxy 9 phenylnonanoic acid + ATP + CoA → 3 Hydroxyphenylnonanoyl CoA + AMP + Diphosphate in the cytosol. R 3 Hydroxyacid Acyl CoA Synthetase  Phenyl C90, encoded by HAOEBK_02322.
- 3 hydroxydecanoic acid + ATP + CoA → (R)-Hydroxydecanoyl-CoA + AMP + Diphosphate in the cytosol. R 3 Hydroxyacid Acyl CoA Synthetase  C100, encoded by HAOEBK_02322.
- (R)-Hydroxydecanoyl-CoA ⇌ Trans-Dec-2-enoyl-CoA + H2O in the cytosol. 3 hydroxyacyl Coa dehydratase   3R  3 hydroxydecanoyl CoA, encoded by HAOEBK_05161.
- (R)-Hydroxydecanoyl-CoA + H2O → 3 hydroxydecanoic acid + CoA + H+ in the cytosol. R hydroxy acyl CoA thioesterase  C100, encoded by HAOEBK_05697.
- 3 Hydroxydodecanoic acid + ATP + CoA → (R)-3-Hydroxydodecanoyl-CoA + AMP + Diphosphate in the cytosol. R 3 Hydroxyacid Acyl CoA Synthetase  C120, encoded by HAOEBK_02322.
- (R)-3-Hydroxydodecanoyl-CoA ⇌ Trans-Dodec-2-enoyl-CoA + H2O in the cytosol. 3 hydroxyacyl Coa dehydratase   3R  3 hydroxydodecanoyl CoA, encoded by HAOEBK_05161.
- (R)-3-Hydroxydodecanoyl-CoA + H2O → 3 Hydroxydodecanoic acid + CoA + H+ in the cytosol. R hydroxy acyl CoA thioesterase  C120, encoded by HAOEBK_05697.
- 3 Hydroxydodecanoic 5 en acid + ATP + CoA → (R)-Hydroxydodecanoyl-5-en-CoA + AMP + Diphosphate in the cytosol. R 3 Hydroxyacid Acyl CoA Synthetase  C121, encoded by HAOEBK_02322.
- (R)-Hydroxydodecanoyl-5-en-CoA ⇌ Trans cis dodedeca 2 5 dienoyl CoA + H2O in the cytosol. 3 hydroxyacyl Coa dehydratase   3R  3 hydroxy  5Z  dodedecenyl CoA, encoded by HAOEBK_05161.
- (R)-Hydroxydodecanoyl-5-en-CoA + H2O → 3 Hydroxydodecanoic 5 en acid + CoA + H+ in the cytosol. R hydroxy acyl CoA thioesterase  C121, encoded by HAOEBK_05697.
- 3 Hydroxydodecanoic 6 en acid + ATP + CoA → 3 hydroxy 6Z dodedecenyl CoA + AMP + Diphosphate in the cytosol. R 3 Hydroxyacid Acyl CoA Synthetase  C121d6, encoded by HAOEBK_02322.
- 3 hydroxy 6Z dodedecenyl CoA ⇌ Trans cis dodedec 2 6 dienoyl CoA + H2O in the cytosol. 3 hydroxyacyl Coa dehydratase   R  3 hydroxy  6Z  dodedecenyl CoA, encoded by HAOEBK_05161.
- 3 hydroxy 6Z dodedecenyl CoA + H2O → 3 Hydroxydodecanoic 6 en acid + CoA + H+ in the cytosol. R hydroxy acyl CoA thioesterase  C121d6, encoded by HAOEBK_05697.
- 3 hydroxy cis myristol 7 en + ATP + CoA → (R)-3-hydroxy-cis-myristol-7-eoyl-CoA + AMP + Diphosphate in the cytosol. R 3 Hydroxyacid Acyl CoA Synthetase  C141, encoded by HAOEBK_02322.
- (R)-3-hydroxy-cis-myristol-7-eoyl-CoA ⇌ H2O + Trans cis tetradeca 2 7 dienoyl CoA in the cytosol. 3 hydroxyacyl Coa dehydratase   3R  3 hydroxy  7Z  tetradecenyl CoA, encoded by HAOEBK_05161.
- (R)-3-hydroxy-cis-myristol-7-eoyl-CoA + H2O → 3 hydroxy cis myristol 7 en + CoA + H+ in the cytosol. R hydroxy acyl CoA thioesterase  C141, encoded by HAOEBK_05697.
- 3 hydroxy 5Z tetradecenic acid + ATP + CoA → 3 hydroxy 5Z tetradecenyl CoA + AMP + Diphosphate in the cytosol. R 3 Hydroxyacid Acyl CoA Synthetase  C141, encoded by HAOEBK_02322.
- 3 hydroxy 5Z tetradecenyl CoA ⇌ H2O + Trans cis tetradeca 2 5 dienoyl CoA in the cytosol. 3 hydroxyacyl Coa dehydratase   3R  3 hydroxy  5Z  tetradecenyl CoA, encoded by HAOEBK_05161.
- 3 hydroxy 5Z tetradecenyl CoA + H2O → 3 hydroxy 5Z tetradecenic acid + CoA + H+ in the cytosol. R hydroxy acyl CoA thioesterase  C141, encoded by HAOEBK_05697.
- 3 hydroxy 5Z 8Z tetradecedienic acid + ATP + CoA → 3 hydroxy 5Z 8Z tetradecedienyl CoA + AMP + Diphosphate in the cytosol. R 3 Hydroxyacid Acyl CoA Synthetase  C142, encoded by HAOEBK_02322.
- 3 hydroxy 5Z 8Z tetradecedienyl CoA ⇌ H2O + Trans cis cis tetradec 2 5 8 trienoyl CoA in the cytosol. 3 hydroxyacyl Coa dehydratase   3R  3 hydroxy 5Z 8Z  tetradecedienyl CoA, encoded by HAOEBK_05161.
- 3 hydroxy 5Z 8Z tetradecedienyl CoA + H2O → 3 hydroxy 5Z 8Z tetradecedienic acid + CoA + H+ in the cytosol. R hydroxy acyl CoA thioesterase  C142, encoded by HAOEBK_05697.
- 3 Hydroxyhexadecanoic acid + ATP + CoA → 3 Hydroxyhexadecanoyl CoA + AMP + Diphosphate in the cytosol. R 3 Hydroxyacid Acyl CoA Synthetase  C160, encoded by HAOEBK_02322.
- 3 Hydroxyhexadecanoyl CoA ⇌ H2O + Trans-Hexadec-2-enoyl-CoA in the cytosol. 3 hydroxyacyl Coa dehydratase   3R  3 hydroxyhexadecanoyl CoA, encoded by HAOEBK_05161.
- 3 Hydroxyhexadecanoyl CoA + H2O → 3 Hydroxyhexadecanoic acid + CoA + H+ in the cytosol. R hydroxy acyl CoA thioesterase  C160, encoded by HAOEBK_05697.
- 3 Hydroxypentanoic acid + ATP + CoA → 3 Hydroxpypentoyl CoA + AMP + Diphosphate in the cytosol. R 3 Hydroxyacid Acyl CoA Synthetase  C50, encoded by HAOEBK_02322.
- 3 Hydroxpypentoyl CoA ⇌ H2O + Pent-2-enoyl-CoA in the cytosol. 3 hydroxyacyl Coa dehydratase   3R  3 hydroxypentanoyl CoA, encoded by HAOEBK_05161.
- 3 Hydroxpypentoyl CoA + H2O → 3 Hydroxypentanoic acid + CoA + H+ in the cytosol. R hydroxy acyl CoA thioesterase  C50, encoded by HAOEBK_05697.
- 3 hydroxyhexanoic acid + ATP + CoA → (R)-Hydroxyhexanoyl-CoA + AMP + Diphosphate in the cytosol. R 3 Hydroxyacid Acyl CoA Synthetase  C60, encoded by HAOEBK_02322.
- (R)-Hydroxyhexanoyl-CoA ⇌ H2O + Trans-Hex-2-enoyl-CoA in the cytosol. 3 hydroxyacyl Coa dehydratase   3R  3 hydroxyhexanoyl CoA, encoded by HAOEBK_05161.
- (R)-Hydroxyhexanoyl-CoA + H2O → 3 hydroxyhexanoic acid + CoA + H+ in the cytosol. R hydroxy acyl CoA thioesterase  C60, encoded by HAOEBK_05697.
- 3 hydroxyheptanoic acid + ATP + CoA → 3 Hydroxyheptanoyl CoA + AMP + Diphosphate in the cytosol. R 3 Hydroxyacid Acyl CoA Synthetase  C70, encoded by HAOEBK_02322.
- 3 Hydroxyheptanoyl CoA ⇌ H2O + Hep 2 enoyl CoA in the cytosol. 3 hydroxyacyl Coa dehydratase   3R  3 hydroxyheptanoyl CoA, encoded by HAOEBK_05161.
- 3 Hydroxyheptanoyl CoA + H2O → 3 hydroxyheptanoic acid + CoA + H+ in the cytosol. R hydroxy acyl CoA thioesterase  C70, encoded by HAOEBK_05697.
- 3 hydroxyoctanoic acid + ATP + CoA → (R)-Hydroxyoctanoyl-CoA + AMP + Diphosphate in the cytosol. R 3 Hydroxyacid Acyl CoA Synthetase  C80, encoded by HAOEBK_02322.
- (R)-Hydroxyoctanoyl-CoA ⇌ H2O + Trans-Oct-2-enoyl-CoA in the cytosol. 3 hydroxyacyl Coa dehydratase   3R  3 hydroxyoctanoyl CoA, encoded by HAOEBK_05161.
- (R)-Hydroxyoctanoyl-CoA + H2O → 3 hydroxyoctanoic acid + CoA + H+ in the cytosol. R hydroxy acyl CoA thioesterase  C80, encoded by HAOEBK_05697.
- 3 hydroxynonanoic acid + ATP + CoA → 3 Hydroxynonanoyl CoA + AMP + Diphosphate in the cytosol. R 3 Hydroxyacid Acyl CoA Synthetase  C90, encoded by HAOEBK_02322.
- 3 Hydroxynonanoyl CoA ⇌ H2O + Nona 2 enoyl CoA in the cytosol. 3 hydroxyacyl Coa dehydratase   3R  3 hydroxynonanoyl CoA, encoded by HAOEBK_05161.
- 3 Hydroxynonanoyl CoA + H2O → 3 hydroxynonanoic acid + CoA + H+ in the cytosol. R hydroxy acyl CoA thioesterase  C90, encoded by HAOEBK_05697.
- 3 Hydroxy 10 phenyldecanoic acid + ATP + CoA → 3 Hydroxyphenyldecanoyl CoA + AMP + Diphosphate in the cytosol. R 3 Hydroxyacid Acyl CoA Synthetase  Phenyl C100, encoded by HAOEBK_02322.
- 3 Hydroxyphenyldecanoyl CoA ⇌ H2O + Phenyl deca 2 enoyl CoA in the cytosol. 3 hydroxyacyl Coa dehydratase   3R  3 hydroxyphenyldecanoyl CoA, encoded by HAOEBK_05161.
- 3 Hydroxyphenyldecanoyl CoA + H2O → 3 Hydroxy 10 phenyldecanoic acid + CoA + H+ in the cytosol. R hydroxy phenyl acyl CoA thioesterase  Phenyl C100, encoded by HAOEBK_05697.
- 3 Hydroxyphenylbutanoic acid + ATP + CoA → 3 Hydroxyphenylbutanoyl CoA + AMP + Diphosphate in the cytosol. R 3 Hydroxyacid Acyl CoA Synthetase  Phenyl C40, encoded by HAOEBK_02322.
- 3 Hydroxyphenylbutanoyl CoA ⇌ H2O + 4 Phenyl but 2 enoyl CoA in the cytosol. 3 hydroxyacyl Coa dehydratase   3R  3 hydroxyphenylbutanoyl CoA, encoded by HAOEBK_05161.
- 3 Hydroxyphenylbutanoyl CoA + H2O → 3 Hydroxyphenylbutanoic acid + CoA + H+ in the cytosol. R hydroxy phenyl acyl CoA thioesterase  Phenyl C40, encoded by HAOEBK_05697.
- 3 Hydroxy 5 phenylpentanoic acic + ATP + CoA → 3 Hydroxyphenylpentanoyl CoA + AMP + Diphosphate in the cytosol. R 3 Hydroxyacid Acyl CoA Synthetase  Phenyl C50, encoded by HAOEBK_02322.
- 3 Hydroxyphenylpentanoyl CoA ⇌ H2O + Phenyl pent 2 enoyl CoA in the cytosol. 3 hydroxyacyl Coa dehydratase   3R  3 hydroxyphenylpentanoyl CoA, encoded by HAOEBK_05161.
- 3 Hydroxyphenylpentanoyl CoA + H2O → 3 Hydroxy 5 phenylpentanoic acic + CoA + H+ in the cytosol. R hydroxy phenyl acyl CoA thioesterase  Phenyl C50, encoded by HAOEBK_05697.
- 3 Hydroxy 6 phenylhexanoic acid + ATP + CoA → 3 Hydroxyphenylhexanoyl CoA + AMP + Diphosphate in the cytosol. R 3 Hydroxyacid Acyl CoA Synthetase  Phenyl C60, encoded by HAOEBK_02322.
- 3 Hydroxyphenylhexanoyl CoA ⇌ H2O + Phenyl hexa 2 enoyl CoA in the cytosol. 3 hydroxyacyl Coa dehydratase   3R  3 hydroxyphenylhexanoyl CoA, encoded by HAOEBK_05161.
- 3 Hydroxyphenylhexanoyl CoA + H2O → 3 Hydroxy 6 phenylhexanoic acid + CoA + H+ in the cytosol. R hydroxy phenyl acyl CoA thioesterase  Phenyl C60, encoded by HAOEBK_05697.
- 3 Hydroxy 7 phenylheptanoic acid + ATP + CoA → 3 Hydroxyphenylheptanoyl CoA + AMP + Diphosphate in the cytosol. R 3 Hydroxyacid Acyl CoA Synthetase  Phenyl C70, encoded by HAOEBK_02322.
- 3 Hydroxyphenylheptanoyl CoA ⇌ H2O + Phenyl hepta 2 enoyl CoA in the cytosol. 3 hydroxyacyl Coa dehydratase   3R  3 hydroxyphenylheptanoyl CoA, encoded by HAOEBK_05161.
- 3 Hydroxyphenylheptanoyl CoA + H2O → 3 Hydroxy 7 phenylheptanoic acid + CoA + H+ in the cytosol. R hydroxy phenyl acyl CoA thioesterase  Phenyl C70, encoded by HAOEBK_05697.
- 3 Hydroxy 8 phenyloctanoic acid + ATP + CoA → 3 Hydroxyphenyloctanoyl CoA + AMP + Diphosphate in the cytosol. R 3 Hydroxyacid Acyl CoA Synthetase  Phenyl C80, encoded by HAOEBK_02322.
- 3 Hydroxyphenyloctanoyl CoA ⇌ H2O + Phenyl octa 2 enoyl CoA in the cytosol. 3 hydroxyacyl Coa dehydratase   3R  3 hydroxyphenyloctanoyl CoA, encoded by HAOEBK_05161.
- 3 Hydroxyphenyloctanoyl CoA + H2O → 3 Hydroxy 8 phenyloctanoic acid + CoA + H+ in the cytosol. R hydroxy phenyl acyl CoA thioesterase  Phenyl C80, encoded by HAOEBK_05697.
- 3 Hydroxy 4 acetylthiobutanoic acid + ATP + CoA → 3 Hydroxy 4 acetylthiobutanyl CoA + AMP + Diphosphate in the cytosol. R 3 Hydroxyacid Acyl CoA Synthetase  Acetylthio C40, encoded by HAOEBK_02322.
- 3 Hydroxy 4 acetylthiobutanyl CoA ⇌ 4 acetylthiobut 2 enoyl CoA + H2O in the cytosol. 3 hydroxyacyl Coa dehydratase   3R  3 hydroxy 4 acetylthiobutanoyl CoA, encoded by HAOEBK_05161.
- 3 Hydroxy 4 acetylthiobutanyl CoA + H2O → 3 Hydroxy 4 acetylthiobutanoic acid + CoA + H+ in the cytosol. R hydroxy acetylthio acyl CoA thioesterase  Acetylthio C40, encoded by HAOEBK_05697.
- 3 Hydroxy 6acetylthiohexanoic acid + ATP + CoA → 3 Hydroxy 6 acetylthiohexanoyl CoA + AMP + Diphosphate in the cytosol. R 3 Hydroxyacid Acyl CoA Synthetase  Acetylthio C60, encoded by HAOEBK_02322.
- 3 Hydroxy 6 acetylthiohexanoyl CoA ⇌ 6 acetylthiohex 2 enoyl CoA + H2O in the cytosol. 3 hydroxyacyl Coa dehydratase   3R  3 hydroxy 6 acetylthiohexanoyl CoA, encoded by HAOEBK_05161.
- 3 Hydroxy 6 acetylthiohexanoyl CoA + H2O → 3 Hydroxy 6acetylthiohexanoic acid + CoA + H+ in the cytosol. R hydroxy acetylthio acyl CoA thioesterase  Acetylthio C60, encoded by HAOEBK_05697.